BIFADO (epalanques/MSBHH), a genome-scale metabolic model of an organism or community that the file does not name: subsystems with one or two reactions

1. Biomass
   45 ATP_C10H16N5O13P3 [cytosol] + 45 H2O_H2O [cytosol] + 0.011843 Ammonium_H3N [cytosol] + 0.1537 L-Methionine_C5H11NO2S [cytosol] + 0.4232 L-Valine_C5H11NO2 [cytosol] + 0.2905 L-Isoleucine_C6H13NO2 [cytosol] + 0.404 L-Leucine_C6H13NO2 [cytosol] + 0.3432 L-Lysine_C6H14N2O2 [cytosol] + 0.2958 L-Arginine_C6H14N4O2 [cytosol] + 0.2537 L-Threonine_C4H9NO3 [cytosol] + 0.2211 L-Proline_C5H9NO2 [cytosol] + 0.2158 L-Serine_C3H7NO3 [cytosol] + 0.2411 L-Asparagine_C4H8N2O3 [cytosol] + 0.001831 NAD+_C21H27N7O14P2 [cytosol] + 0.000447 NADP+_C21H28N7O17P3 [cytosol] + 0.5137 L-Alanine_C3H7NO2 [cytosol] + 0.2632 L-Glutamate_C5H9NO4 [cytosol] + 0.2411 L-Aspartate_C4H7NO4 [cytosol] + 0.2632 L-Glutamine_C5H10N2O3 [cytosol] + 0.000223 5,10-Methylenetetrahydrofolate_C20H23N7O6 [cytosol] + 0.6126 Glycine_C2H5NO2 [cytosol] + 0.05684 L-Tryptophan_C11H12N2O2 [cytosol] + 0.09474 L-Histidine_C6H9N3O2 [cytosol] + 0.1759 L-Phenylalanine_C9H11NO2 [cytosol] + 0.1379 L-Tyrosine_C9H11NO3 [cytosol] + 0.09158 L-Cysteine_C3H7NO2S [cytosol] + 0.000223 10-Formyltetrahydrofolate_C20H23N7O7 [cytosol] + 0.1441 UTP_C9H15N2O15P3 [cytosol] + 0.1335 CTP_C9H16N3O14P3 [cytosol] + 0.02702 dCTP_C9H16N3O13P3 [cytosol] + 0.2151 GTP_C10H16N5O14P3 [cytosol] + 0.02702 dGTP_C10H16N5O13P3 [cytosol] + 0.02617 dATP_C10H16N5O12P3 [cytosol] + 0.124 Crosslinked peptideglycan_C203H318N28O87P2 [cytosol] + 0.02617 dTTP_C10H17N2O14P3 [cytosol] + 0.1294 capsular polysaccharide linkage unit, LPL specific_C30H59O32P1 [cytosol] => Biomass [boundary] + 45 ADP_C10H15N5O10P2 [cytosol] + 45 H+ [cytosol] + 45 Phosphate_H3O4P [cytosol] + 0.7739 Diphosphate_H4O7P2 [cytosol]
Subsystem: Biomass

1. ATP maintenance requirement, EC 3.6.1.15, 3.6.1.3, 3.6.1.5
   ATP_C10H16N5O13P3 + H2O_H2O => ADP_C10H15N5O10P2 + H+ + Phosphate_H3O4P  (cytosol)
Subsystem: Biomass1

1. Orotate transport via proton symport (2 H) (periplasm)
   2 H+ [extraorganism] + Orotate_C5H4N2O4 [extraorganism] => 2 H+ [cytosol] + Orotate_C5H4N2O4 [cytosol]
   Genes: BIFADO_00789
Subsystem: Orotate

1. N-acetylmuramate transport via diffusion (extracellular to periplasm)
   N-Acetylmuramate_C11H19NO8 [boundary] => N-Acetylmuramate_C11H19NO8 [extraorganism]
   Genes: BIFADO_00369
2. N-acetylmuramate transport via PEP:Pyr PTS (periplasm)
   Phosphoenolpyruvate_C3H5O6P [cytosol] + N-Acetylmuramate_C11H19NO8 [extraorganism] => Pyruvate_C3H4O3 [cytosol] + N-acetylmuramate 6-phosphate_C11H17NO11P [cytosol]
   Genes: BIFADO_00369
Subsystem: N-acetylmuramate

1. myo-inositol 1-phosphatase, EC 3.1.3.25
   H2O_H2O + 1D-myo-Inositol 1-phosphate_C6H11O9P => Phosphate_H3O4P + myo-Inositol_C6H12O6  (cytosol)
   Genes: BIFADO_00861
Subsystem: Inositol phosphate metabolism

1. 5'-deoxyadenosine nuclosidase
   H2O_H2O + 5'-Deoxyadenosine_C10H13N5O3 => Adenine_C5H5N5 + 5'-deoxyribose_C5H10O4  (cytosol)
   Genes: BIFADO_00513
Subsystem: Biotin Metabolism

1. ferric 2,3-dihydroxybenzoylserine transport via ABC system (periplasm)
   ATP_C10H16N5O13P3 [cytosol] + H2O_H2O [cytosol] + ferric 2,3-dihydroxybenzoylserine_C10H10NO6Fe [extraorganism] => ADP_C10H15N5O10P2 [cytosol] + H+ [cytosol] + Phosphate_H3O4P [cytosol] + ferric 2,3-dihydroxybenzoylserine_C10H10NO6Fe [cytosol]
   Genes: BIFADO_01254
2. release of Fe(III) from ferric 2,3-dihydroxybenzoylserine
   ferric 2,3-dihydroxybenzoylserine_C10H10NO6Fe => 2,3-dihydroxybenzoylserine_C10H10NO6 + Fe3+_Fe  (cytosol)
   Genes: BIFADO_01254
Subsystem: Biosynthesis of siderophore group nonribosomal peptides

1. Fe-enterobactin transport via ABC system (periplasm), EC 3.6.3.34
   ATP_C10H16N5O13P3 [cytosol] + H2O_H2O [cytosol] + Fe-enterobactin_C30H27FeN3O15 [extraorganism] => ADP_C10H15N5O10P2 [cytosol] + H+ [cytosol] + Phosphate_H3O4P [cytosol] + Fe-enterobactin_C30H27FeN3O15 [cytosol]
   Genes: BIFADO_01254
Subsystem: Enterochelin

1. Oxygen Independent coproporphyrinogen-III oxidase, EC 1.3.98.3, 1.3.99.22
   2 S-Adenosyl-L-methionine_C15H22N6O5S + Coproporphyrinogen III_C36H44N4O8 => 2 CO2_CO2 + 2 L-Methionine_C5H11NO2S + 2 5'-Deoxyadenosine_C10H13N5O3 + Protoporphyrinogen IX_C34H40N4O4  (cytosol)
   Genes: BIFADO_01259
2. Glutamyl-tRNA synthetase, EC 6.1.1, 6.1.1.17, 6.1.1.24
   ATP_C10H16N5O13P3 + L-Glutamate_C5H9NO4 + tRNA (Glu)_R => Diphosphate_H4O7P2 + AMP_C10H14N5O7P + L-Glutamyl-tRNA(Glu)_C5H7NO3R  (cytosol)
   Genes: BIFADO_00382 and BIFADO_01724
Subsystem: Porphyrin and chlorophyll metabolism

1. Raffinose Abc Transporter
   ATP_C10H16N5O13P3 [cytosol] + H2O_H2O [cytosol] + Raffinose_C18H32O16 [extraorganism] => ADP_C10H15N5O10P2 [cytosol] + H+ [cytosol] + Phosphate_H3O4P [cytosol] + Raffinose_C18H32O16 [cytosol]
   Genes: BIFADO_01433 and BIFADO_01432 and BIFADO_01431 and BIFADO_00182 and BIFADO_00183 and BIFADO_00184 and BIFADO_01569
2. stachyose  Abc Transporter
   ATP_C10H16N5O13P3 [cytosol] + H2O_H2O [cytosol] + Stachyose_C24H42O21 [extraorganism] => ADP_C10H15N5O10P2 [cytosol] + H+ [cytosol] + Phosphate_H3O4P [cytosol] + Stachyose_C24H42O21 [cytosol]
   Genes: BIFADO_01433 and BIFADO_01432 and BIFADO_01431 and BIFADO_00182 and BIFADO_00183 and BIFADO_00184 and BIFADO_01569
Subsystem: Raffinose/Stachyose

1. cellobiose Abc Transporter
   ATP_C10H16N5O13P3 [cytosol] + H2O_H2O [cytosol] + Cellobiose_C12H22O11 [extraorganism] => ADP_C10H15N5O10P2 [cytosol] + H+ [cytosol] + Phosphate_H3O4P [cytosol] + Cellobiose_C12H22O11 [cytosol]
   Genes: BIFADO_01458
Subsystem: cellobiose

1. maltose alpha-D-glucosyltransferase/ alpha-amylase
   Maltose_C12H22O11 <=> Trehalose_C12H22O11  (cytosol)
   Genes: BIFADO_02485
Subsystem: Trehalose

1. beta-fructofuranosidase, EC 3.2.1.26
   H2O_H2O + Sucrose 6-phosphate_C12H21O14P => D-Glucose 6-phosphate_C6H13O9P + D-Fructose_C6H12O6  (cytosol)
   Genes: BIFADO_02284
Subsystem: Sucrose

1. sucrose transport transport via diffusion (extracellular to periplasm)
   Sucrose_C12H22O11 [boundary] <=> Sucrose_C12H22O11 [extraorganism]
Subsystem: Sucrose/Exchange

1. xylose isomerase, EC 5.3.1.5
   D-Glucose_C6H12O6 <=> D-Fructose_C6H12O6  (cytosol)
   Genes: BIFADO_00684
2. hexokinase (D-fructose:ATP), EC 2.7.1.1, 2.7.1.4
   ATP_C10H16N5O13P3 + D-Fructose_C6H12O6 => ADP_C10H15N5O10P2 + H+ + D-Fructose 6-phosphate_C6H13O9P  (cytosol)
   Genes: BIFADO_02195
Subsystem: Fructose and Mantose

1. psicoselysine transport via proton symport (periplasm)
   H+ [extraorganism] + psicoselysine_C12H25N2O7 [extraorganism] => H+ [cytosol] + psicoselysine_C12H25N2O7 [cytosol]
   Genes: BIFADO_00542 and BIFADO_00784
Subsystem: Psicoselysine

1. Lactose transport via proton symport (periplasm)
   H+ [extraorganism] + Lactose_C12H22O11 [extraorganism] <=> H+ [cytosol] + Lactose_C12H22O11 [cytosol]
   Genes: BIFADO_02282
2. b-galactosidase, EC 3.2.1.108, 3.2.1.23
   H2O_H2O + Lactose_C12H22O11 => D-Glucose_C6H12O6 + D-Galactose_C6H12O6  (cytosol)
   Genes: BIFADO_01445 and BIFADO_01493 and BIFADO_01567
Subsystem: Lactose

1. alanyl aminopeptidase (cys-gly), EC 3.4.11.1, 3.4.11.2, 3.4.11.23
   H2O_H2O + Cys-Gly_C5H10N2O3S => Glycine_C2H5NO2 + L-Cysteine_C3H7NO2S  (cytosol)
   Genes: BIFADO_01783
2. gamma-glutamylcysteine synthetase, EC 6.3.2.2
   ATP_C10H16N5O13P3 + L-Glutamate_C5H9NO4 + L-Cysteine_C3H7NO2S => ADP_C10H15N5O10P2 + H+ + Phosphate_H3O4P + gamma-L-Glutamyl-L-cysteine_C8H13N2O5S  (cytosol)
   Genes: BIFADO_02389
Subsystem: Glutathione

1. a-galactosidase (melibiose), EC 3.2.1.22
   H2O_H2O + Melibiose_C12H22O11 => D-Glucose_C6H12O6 + D-Galactose_C6H12O6  (cytosol)
   Genes: BIFADO_00185 and BIFADO_00800 and BIFADO_01436 and BIFADO_02437
2. D-glucose O-acetyltransferase, EC 2.3.1.79
   Acetyl-CoA_C23H38N7O17P3S + D-Glucose_C6H12O6 <=> Coenzyme A_C21H36N7O16P3S + 6-Acetyl-D-glucose_C8H14O7  (cytosol)
   Genes: BIFADO_00697 and BIFADO_02144
Subsystem: Melibiose

1. Glyceraldehyde facilitated diffusion (periplasm)
   D-Glyceraldehyde_C3H6O3 [extraorganism] <=> D-Glyceraldehyde_C3H6O3 [cytosol]
   Genes: BIFADO_01726
Subsystem: Transport, Inner Membrane

1. Glyceraldehyde transport via diffusion (extracellular to periplasm)
   D-Glyceraldehyde_C3H6O3 [boundary] <=> D-Glyceraldehyde_C3H6O3 [extraorganism]
   Genes: BIFADO_01726
Subsystem: Transport, Outer Membrane Porin

1. alcohol dehydrogenase (glycerol), EC 1.1.1.1
   H+ + NADH_C21H29N7O14P2 + D-Glyceraldehyde_C3H6O3 <=> NAD+_C21H27N7O14P2 + Glycerol_C3H8O3  (cytosol)
   Genes: BIFADO_00569
Subsystem: Alternate Carbon Metabolism

1. glycerol transport via channel (periplasm)
   Glycerol_C3H8O3 [cytosol] <=> Glycerol_C3H8O3 [extraorganism]
   Genes: BIFADO_01726
Subsystem: Glycerol

1. Cyanate transport via proton symport (periplasm)
   H+ [extraorganism] + Cyanate_CNO [extraorganism] => H+ [cytosol] + Cyanate_CNO [cytosol]
   Genes: BIFADO_01786
Subsystem: Cyanate

1. iron transport from ferric-dicitrate via ABC system (periplasm)
   ATP_C10H16N5O13P3 [cytosol] + H2O_H2O [cytosol] + Fe(III)dicitrate_C12H10FeO14 [extraorganism] => ADP_C10H15N5O10P2 [cytosol] + H+ [cytosol] + Phosphate_H3O4P [cytosol] + 2 Citrate_C6H8O7 [cytosol] + Fe3+_Fe [cytosol]
   Genes: BIFADO_01254
Subsystem: Fe(III)dicitrate

1. iron (III) transport via diffusion (extracellular to periplasm)
   Fe3+_Fe [boundary] <=> Fe3+_Fe [extraorganism]
   Genes: BIFADO_00962
2. iron (II) transport via diffusion (extracellular to periplasm)
   Fe2+_Fe [boundary] <=> Fe2+_Fe [extraorganism]
   Genes: BIFADO_00962
Subsystem: Fe+/Exchange

1. ferric-dicitrate transport via ABC system (periplasm)
   ATP_C10H16N5O13P3 [cytosol] + H2O_H2O [cytosol] + Fe(III)hydroxamate_C9H18O6N3Fe [extraorganism] => ADP_C10H15N5O10P2 [cytosol] + H+ [cytosol] + Phosphate_H3O4P [cytosol] + Fe(III)hydroxamate_C9H18O6N3Fe [cytosol]
   Genes: BIFADO_01254
Subsystem: Fe(III)hydoxamate

1. potassium transport in via proton symport (periplasm)
   H+ [extraorganism] + potassium_K [extraorganism] => H+ [cytosol] + potassium_K [cytosol]
   Genes: BIFADO_01994 and BIFADO_02432
Subsystem: Potassium

1. magnesium (Mg+2) transport in/out via proton antiport (periplasm)
   2 H+ [cytosol] + magnesium_Mg [extraorganism] => 2 H+ [extraorganism] + magnesium_Mg [cytosol]
   Genes: BIFADO_00079 and BIFADO_01290
2. magnesium (+2) transport in via diffusion
   magnesium_Mg [extraorganism] => magnesium_Mg [cytosol]
   Genes: BIFADO_00079
Subsystem: magnesium

1. manganese (Mn+2) transport in via proton symport (periplasm)
   H+ [extraorganism] + Mn2+ [extraorganism] => H+ [cytosol] + Mn2+ [cytosol]
   Genes: BIFADO_01558
Subsystem: manganese

1. nickel (+2) transport in via permease (no H+)
   nickel [extraorganism] => nickel [cytosol]
   Genes: BIFADO_00079
2. nickel transport via ABC system (uptake, periplasm), EC 3.6.3.24
   ATP_C10H16N5O13P3 [cytosol] + H2O_H2O [cytosol] + nickel [extraorganism] => ADP_C10H15N5O10P2 [cytosol] + H+ [cytosol] + Phosphate_H3O4P [cytosol] + nickel [cytosol]
   Genes: BIFADO_00922 and BIFADO_00923 and BIFADO_01271 and BIFADO_01272 and BIFADO_01974 and BIFADO_01975 and BIFADO_01983 and BIFADO_01989
Subsystem: nickel

1. Cobalt (Co+2) ABC transporter (periplasm)
   ATP_C10H16N5O13P3 [cytosol] + H2O_H2O [cytosol] + Co2+_Co [extraorganism] => ADP_C10H15N5O10P2 [cytosol] + H+ [cytosol] + Phosphate_H3O4P [cytosol] + Co2+_Co [cytosol]
   Genes: BIFADO_00922 and BIFADO_00923 and BIFADO_01271 and BIFADO_01272 and BIFADO_01974 and BIFADO_01975 and BIFADO_01983 and BIFADO_01989
2. cobalt transport in via permease (no H+)
   Co2+_Co [extraorganism] => Co2+_Co [cytosol]
   Genes: BIFADO_00079
Subsystem: Cobalt

1. calcium (Ca+2) transport out via proton antiport (periplasm)
   ATP_C10H16N5O13P3 [cytosol] + H2O_H2O [cytosol] + Calcium_Ca [extraorganism] => ADP_C10H15N5O10P2 [cytosol] + H+ [cytosol] + Phosphate_H3O4P [cytosol] + Calcium_Ca [cytosol]
   Genes: BIFADO_01443
Subsystem: calcium

1. Phosphonate transport via diffusion (extracellular to periplasm)
   Phosphonate_H3O3P [boundary] <=> Phosphonate_H3O3P [extraorganism]
   Genes: BIFADO_02465
Subsystem: Phosphonate

1. hydrogen peroxide reductase (thioredoxin), EC 1.11.1.15, 1.11.1.16
   Reduced thioredoxin_XH2 + Hydrogen peroxide_H2O2 => 2 H2O_H2O + Oxidized thioredoxin_X  (cytosol)
   Genes: BIFADO_01915
Subsystem: Unassigned

1. Urea transport via facilitate diffusion (periplasm)
   Urea_CH4N2O [extraorganism] <=> Urea_CH4N2O [cytosol]
   Genes: BIFADO_01726
Subsystem: Urea

1. potassium transport out via proton antiport (periplasm)
   H+ [extraorganism] + Xanthine_C5H4N4O2 [extraorganism] => H+ [cytosol] + Xanthine_C5H4N4O2 [cytosol]
   Genes: BIFADO_01326 and BIFADO_00984 Closed in the default model.
Subsystem: potassium

1. uracil transport in via proton symport (periplasm)
   H+ [extraorganism] + Uracil_C4H4N2O2 [extraorganism] => H+ [cytosol] + Uracil_C4H4N2O2 [cytosol]
   Genes: BIFADO_01326 and BIFADO_00984 Closed in the default model.
Subsystem: uracil

1. adenosine transport in via proton symport (periplasm)
   Sodium_Na [extraorganism] + Adenosine_C10H13N5O4 [extraorganism] => Sodium_Na [cytosol] + Adenosine_C10H13N5O4 [cytosol]
   Genes: BIFADO_00093 Closed in the default model.
Subsystem: Adenosine